Path2Models BMID000000141371: Xylene degradation
Organism: Nitrosococcus watsoni (strain C-113)
3 reactions and 3 genes.
The model assigns no subsystems; reactions are grouped by the KEGG pathway of their KEGG reaction, so a group may be only a fragment of its pathway. Arrows are two-way because the pipeline did not curate directions.

reaction | equation | compartment | EC | gene rule | PMID
acetaldehyde:NAD+ oxidoreductase (CoA-acetylating) | H(+) + NADH(2-) + acetyl-CoA(4-) <-> CoA + acetaldehyde + NAD(+) | intracellular | 1.2.1.10 | MetaCyc_GHXU_1474_MONOMER or MetaCyc_GHXU_2770_MONOMER | -
R05297 | 2-Hydroxy-cis-hex-2,4-dienoate + H2O <-> 4-hydroxy-2-oxohexanoate | intracellular | 4.2.1.132, 4.2.1.80 | - | -
R05298 | pyruvate + propanal <-> 4-hydroxy-2-oxohexanoate | intracellular | 4.1.3.-, 4.1.3.39 | MetaCyc_GHXU_630_MONOMER | -